# Flagellar assembly - Pontibacillus sp. ALD_SL1
KEGG pathway pona02040
Organism: Pontibacillus sp. ALD_SL1 (Prokaryotes > Bacteria > Bacilli > Pontibacillus)
Projected from a reference pathway through KEGG orthologs, so not all of it need apply to this organism.
Only part of this genome's gene assignments is listed here.
Class: Cellular Processes > Cell motility

[Genes]
* flgB (IMZ31_08495): flagellar basal-body rod protein FlgB [K02387]
* flgC (IMZ31_08500): flagellar basal-body rod protein FlgC [K02388]
* flgD (IMZ31_08545): flagellar basal-body rod modification protein FlgD [K02389]
* flgG (IMZ31_08555): flagellar hook protein FlgE [K02390]
* flgK (IMZ31_16330): flagellar hook-associated protein 1 [K02396]
* flgL (IMZ31_16325): flagellar hook-associated protein 3 FlgL [K02397]
* flgM (IMZ31_16340): negative regulator of flagellin synthesis FlgM [K02398]
* flhA (IMZ31_08610): flagellar biosynthesis protein FlhA [K02400]
* flhB (IMZ31_08605): flagellar biosynthesis protein FlhB [K02401]
* IMZ31_08655: FliA/WhiG family RNA polymerase sigma factor [K02405]
* fliE (IMZ31_08505): flagellar hook-basal body complex protein FliE [K02408]
* fliF (IMZ31_08510): flagellar M-ring protein FliF [K02409]
* fliG (IMZ31_08515): flagellar motor switch protein FliG [K02410]
* fliH (IMZ31_08520): flagellar assembly protein FliH [K02411]
* fliI (IMZ31_08525): flagellum-specific ATP synthase [K02412; EC 7.4.2.8]
* fliJ (IMZ31_08530): flagellar protein FliJ [K02413]
* fliL (IMZ31_08565): flagellar protein FliL [K02415]
* fliM (IMZ31_08570): flagellar motor switch protein FliM [K02416]
* fliY (IMZ31_08575): flagellar motor switch protein FliN [K02417]
* fliP (IMZ31_08590): flagellar biosynthesis protein FliP [K02419]
* fliQ (IMZ31_08595): flagellar biosynthesis protein FliQ [K02420]
* fliR (IMZ31_08600): flagellar biosynthesis protein FliR [K02421]
* fliS (IMZ31_16280): flagellar secretion chaperone FliS [K02422]
* motP (IMZ31_14400): chemotaxis protein MotA [K02556]
* motB (IMZ31_14395): chemotaxis protein MotB [K02557]
* rpoD (IMZ31_12955): RNA polymerase primary sigma factor [K03086]
* rpoN (IMZ31_15920): RNA polymerase sigma-54 factor [K03092]
